One subsystem of model_acaldus_new (ruirnunes/MicrobialCommunity), a genome-scale metabolic model of an organism or community that the file does not name: 15 reactions and 13 genes.

1. L-Homoserine + NADP+ <=> L-Aspartate 4-semialdehyde + NADPH + H+, EC 1.1.1.3
   NADP+ + L-Homoserine <=> H+ + L-Aspartate 4-semialdehyde + NADPH  (inside)
   Genes: AEK56961

2. L-Homoserine + NAD+ <=> L-Aspartate 4-semialdehyde + NADH + H+, EC 1.1.1.3
   NAD+ + L-Homoserine <=> H+ + L-Aspartate 4-semialdehyde + NADH  (inside)
   Genes: AEK56961

3. L-Aspartate 4-semialdehyde + Orthophosphate + NADP+ <=> 4-Phospho-L-aspartate + NADPH + H+, EC 1.2.1.11
   NADP+ + L-Aspartate 4-semialdehyde + Orthophosphate <=> H+ + 4-Phospho-L-aspartate + NADPH  (inside)
   Genes: AEK58824

4. ATP + L-Aspartate <=> ADP + 4-Phospho-L-aspartate, EC 2.7.2.4
   L-Aspartate + ATP <=> ADP + 4-Phospho-L-aspartate  (inside)
   Genes: AEK59098

5. L-Aspartate 4-semialdehyde + Pyruvate <=> (2S,4S)-4-Hydroxy-2,3,4,5-tetrahydrodipicolinate + H2O, EC 4.3.3.7
   L-Aspartate 4-semialdehyde + Pyruvate <=> H2O + (2S,4S)-4-Hydroxy-2,3,4,5-tetrahydrodipicolinate  (inside)
   Genes: AEK58850

6. 2,3,4,5-Tetrahydrodipicolinate + NADP+ + H2O <=> (2S,4S)-4-Hydroxy-2,3,4,5-tetrahydrodipicolinate + NADPH + H+, EC 1.17.1.8
   H2O + 2,3,4,5-Tetrahydrodipicolinate + NADP+ <=> H+ + NADPH + (2S,4S)-4-Hydroxy-2,3,4,5-tetrahydrodipicolinate  (inside)
   Genes: AEK59150

7. 2,3,4,5-Tetrahydrodipicolinate + NAD+ + H2O <=> (2S,4S)-4-Hydroxy-2,3,4,5-tetrahydrodipicolinate + NADH + H+, EC 1.17.1.8
   H2O + 2,3,4,5-Tetrahydrodipicolinate + NAD+ <=> H+ + NADH + (2S,4S)-4-Hydroxy-2,3,4,5-tetrahydrodipicolinate  (inside)
   Genes: AEK59150

8. (2R,3R)-3-Methylglutamyl-5-semialdehyde-N6-lysine <=> L-Pyrrolysine + H2O
   (2R,3R)-3-Methylglutamyl-5-semialdehyde-N6-lysine <=> H2O + L-Pyrrolysine  (inside)

9. N-Succinyl-LL-2,6-diaminoheptanedioate + H2O <=> Succinate + LL-2,6-Diaminoheptanedioate, EC 3.5.1.18
   H2O + N-Succinyl-LL-2,6-diaminoheptanedioate <=> LL-2,6-Diaminoheptanedioate + Succinate  (inside)
   Genes: AEK57982

10. LL-2,6-Diaminoheptanedioate <=> meso-2,6-Diaminoheptanedioate, EC 5.1.1.7
   LL-2,6-Diaminoheptanedioate <=> meso-2,6-Diaminoheptanedioate  (inside)
   Genes: AEK57132

11. meso-2,6-Diaminoheptanedioate <=> L-Lysine + CO2, EC 4.1.1.20
   meso-2,6-Diaminoheptanedioate <=> L-Lysine + CO2  (inside)
   Genes: AEK59351

12. ATP + UDP-N-acetylmuramoyl-L-alanyl-D-glutamate + meso-2,6-Diaminoheptanedioate <=> ADP + Orthophosphate + UDP-N-acetylmuramoyl-L-alanyl-gamma-D-glutamyl-meso-2,6-diaminopimelate, EC 6.3.2.13
   meso-2,6-Diaminoheptanedioate + ATP + UDP-N-acetylmuramoyl-L-alanyl-D-glutamate <=> ADP + UDP-N-acetylmuramoyl-L-alanyl-gamma-D-glutamyl-meso-2,6-diaminopimelate + Orthophosphate  (inside)
   Genes: AEK59302

13. ATP + UDP-N-acetylmuramoyl-L-alanyl-gamma-D-glutamyl-meso-2,6-diaminopimelate + D-Alanyl-D-alanine <=> ADP + Orthophosphate + UDP-N-acetylmuramoyl-L-alanyl-D-glutamyl-6-carboxy-L-lysyl-D-alanyl-D-alanine, EC 6.3.2.10
   D-Alanyl-D-alanine + ATP + UDP-N-acetylmuramoyl-L-alanyl-gamma-D-glutamyl-meso-2,6-diaminopimelate <=> UDP-N-acetylmuramoyl-L-alanyl-D-glutamyl-6-carboxy-L-lysyl-D-alanyl-D-alanine + ADP + Orthophosphate  (inside)
   Genes: AEK59303

14. LL-2,6-Diaminoheptanedioate + 2-Oxoglutarate <=> 2,3,4,5-Tetrahydrodipicolinate + L-Glutamate + H2O, EC 2.6.1.83
   LL-2,6-Diaminoheptanedioate + 2-Oxoglutarate <=> L-Glutamate + H2O + 2,3,4,5-Tetrahydrodipicolinate  (inside)
   Genes: AEK56960 or AEK57984

15. Succinyl-CoA + 2,3,4,5-Tetrahydrodipicolinate + H2O <=> CoA + N-Succinyl-2-L-amino-6-oxoheptanedioate, EC 2.3.1.117
   H2O + 2,3,4,5-Tetrahydrodipicolinate + Succinyl-CoA <=> N-Succinyl-2-L-amino-6-oxoheptanedioate + CoA  (inside)
   Genes: AEK57983

Subsystem: Lysine biosynthesis